Folate Metabolism in Bifidobacterium longum NCC2705
Subsystem of EMBL GEMs Bifidobacterium longum NCC2705, a genome-scale metabolic model of Bifidobacterium longum NCC2705. It holds 14 reactions and 8 genes.
The model file names no subsystems; reactions are grouped by the subsystem or pathway that their identifiers have in BiGG, VMH, KEGG or MetaCyc, so a group may be only a fragment of its pathway.

reaction | equation | compartment | EC | gene rule | PMID
FOLR2: Folate reductase | NADPH + Folate -> 7,8-Dihydrofolate + NADP+ | cytosol | 1.5.1.3 | NP_696817.1 | -
FTCD: Formimidoyltransferase cyclodeaminase reversible | 2 H+ + 5forthf c -> 5,10-Methenyltetrahydrofolate + Ammonium | cytosol | 4.3.1.4 | - | -
MTHFC: Methenyltetrahydrofolate cyclohydrolase | H2O + 5,10-Methenyltetrahydrofolate <-> 10-Formyltetrahydrofolate + H+ | cytosol | 3.5.4.9 | NP_695673.1 or NP_696165.1 | -
MTHFD: Methylenetetrahydrofolate dehydrogenase (NADP) | 5,10-Methylenetetrahydrofolate + NADP+ <-> 5,10-Methenyltetrahydrofolate + NADPH | cytosol | 1.5.1.5 | NP_696165.1 | -
GCALDD: Glycolaldehyde dehydrogenase | Glycolaldehyde + H2O + NAD+ -> Glycolate + 2 H+ + NADH | cytosol | 1.2.1.21 | NP_696295.1 | -
GLUFORT: Formimidoyltransferase cyclodeaminase | L-Glutamate + 5forthf c <-> H+ + 5,6,7,8-Tetrahydrofolate + N-Formimidoyl-L-glutamate | cytosol | 4.3.1.4 | - | -
FTHFLi: Formate-tetrahydrofolate ligase | ATP + Formate + 5,6,7,8-Tetrahydrofolate -> 10-Formyltetrahydrofolate + ADP + Phosphate | cytosol | 6.3.4.3 | NP_695673.1 | -
GLYCL: Glycine Cleavage System | Glycine + NAD+ + 5,6,7,8-Tetrahydrofolate -> CO2 + 5,10-Methylenetetrahydrofolate + NADH + Ammonium | cytosol | 2.1.2.10 | NP_696392.1 | -
MTHFD2i: Methylenetetrahydrofolate dehydrogenase  NAD | 5,10-Methylenetetrahydrofolate + NAD+ -> 5,10-Methenyltetrahydrofolate + NADH | cytosol | 1.5.1.15 | NP_696165.1 | -
MTHFR2: 5,10-methylenetetrahydrofolate reductase (NADH) | 2 H+ + 5,10-Methylenetetrahydrofolate + NADH -> 5-Methyltetrahydrofolate + NAD+ | cytosol | 1.5.1.20 | NP_695976.1 | -
MTHFR2_1: 5,10-methylenetetrahydrofolate reductase (NADH) | H+ + 5,10-Methylenetetrahydrofolate + NADH -> 5-Methyltetrahydrofolate + NAD+ | cytosol | 1.5.1.20 | NP_695976.1 | -
MTHFR3: 5 10 methylenetetrahydrofolatereductase  NADPH | 2 H+ + 5,10-Methylenetetrahydrofolate + NADPH -> 5-Methyltetrahydrofolate + NADP+ | cytosol | 1.5.1.20 | NP_695976.1 | -
HPPK: 2-amino-4-hydroxy-6-hydroxymethyldihydropteridine diphosphokinase | ATP + 2 Amino 4 hydroxy 6 hydroxymethyl 7 8 dihydropteridine -> AMP + H+ + 2 Amino 4 hydroxy 6 hydroxymethyl 7 8 dihydropteridine diphosphate | cytosol | - | NP_696836.1 | -
FOLD3: Dihydropteroate synthase | 4-Aminobenzoate + 2 Amino 4 hydroxy 6 hydroxymethyl 7 8 dihydropteridine diphosphate -> Dihydropteroate + Diphosphate | cytosol | 2.5.1.15 | NP_696835.1 | -